One subsystem of blankName (saracardoso/Metabolic_Models), a genome-scale metabolic model of Homo sapiens: 3 reactions and 2 genes.

1. MAR08613
   2 aquacob(III)alamin + NADH → 2 cob(II)alamin + H+ + 2 H2O + NAD+  (cytosol)

2. MAR08615, EC 2.5.1.17
   cob(II)alamin + NADH ⇌ cob(I)alamin + H+ + NAD+  (mitochondria)
   Genes: MMAB or MMAA

3. MAR08616, EC 2.5.1.17
   ATP + cob(I)alamin + H+ ⇌ cobamide-coenzyme + triphosphate  (mitochondria)
   Genes: MMAB or MMAA

Subsystem: Vitamin B12 metabolism